Transport in an organism or community that the file does not name
Subsystem of fmt.metaG.01044A.bin.149.KEGGprot.extended (emmamglass/reconstructor), a genome-scale metabolic model of an organism or community that the file does not name. It holds 26 reactions.
The model file names no subsystems; reactions are grouped by the subsystem or pathway that their identifiers have in BiGG, VMH, KEGG or MetaCyc, so a group may be only a fragment of its pathway.

- FADH2 [extracellular] ⇌ FADH2 [cytosol]. Intracellular_FADH2_transport, no gene assigned.
- methymenaquinol 7 [extracellular] + 2 Co3+ [extracellular] ⇌ 2 H+ [cytosol] + 2 Co2+ [cytosol] + methylmenaquinone 7 [cytosol]. Co(III) Reductase: S. oneidensis, no gene assigned.
- Sulfite [extracellular] + 3 methymenaquinol 7 [extracellular] ⇌ 3 H2O [cytosol] + H2S [cytosol] + 3 methylmenaquinone 7 [cytosol]. Sulfite Reductase (methylmenaquinone), no gene assigned.
- 2 H+ [extracellular] + 2 L-Histidine [extracellular] ⇌ 2 H+ [cytosol] + 2 L-Histidine [cytosol]. Cotransport of L-histidine and H+, no gene assigned.
- 2 Cl- [extracellular] + H+ [extracellular] ⇌ H+ [cytosol] + 2 Cl- [cytosol]. Chloride/Proton Antiport, no gene assigned.
- Phosphatidylglycerophosphate ditetradecanoyl [extracellular] + H2O [extracellular] + ATP [cytosol] ⇌ Phosphatidylglycerophosphate ditetradecanoyl [cytosol] + ADP [cytosol] + Phosphate [cytosol] + H+ [cytosol]. phosphatidylglycerophosphate transport via ABC system (n-C14:0, periplasm), no gene assigned.
- 2 H+ [extracellular] + K+ [extracellular] ⇌ 2 H+ [cytosol] + K+ [cytosol]. electrogenic potassium:proton antiport, no gene assigned.
- Mn2+ [extracellular] + H+ [extracellular] ⇌ Mn2+ [cytosol] + H+ [cytosol]. manganese transport in via proton symport (EC 2.A.55.-.-), no gene assigned.
- H+ [extracellular] + Sulfite [extracellular] ⇌ H+ [cytosol] + Sulfite [cytosol]. sulfate transport exchange via proton symport, no gene assigned.
- 2 H+ [extracellular] + Mg [extracellular] ⇌ 2 H+ [cytosol] + Mg [cytosol]. magnesium (Mg+2) transport in/out via proton antiport (periplasm), no gene assigned.
- Squalene 2,3-oxide [extracellular] ⇌ Squalene 2,3-oxide [cytosol]. Squalene-2,3-epoxide endoplamic reticular transport, no gene assigned.
- TPP [extracellular] ⇌ TPP [cytosol]. Mitochondrial thiamine pyrophosphate carrier 1, no gene assigned.
- 3 H+ [extracellular] + 2 Na+ [extracellular] ⇌ 3 H+ [cytosol] + 2 Na+ [cytosol]. sodium proton antiporter (H:NA is 1.5) (periplasm), no gene assigned.
- 3 ADP [cytosol] + 3 Phosphate [extracellular] + 14 H+ [extracellular] ⇌ 3 H2O [cytosol] + 3 ATP [cytosol] + 11 H+ [cytosol]. Light_rxn_2, no gene assigned.
- D-mannose-6-phosphate [extracellular] + H+ [extracellular] ⇌ H+ [cytosol] + D-mannose-6-phosphate [cytosol]. MAN6P transport in/out via proton symport, no gene assigned.
- 2 Phosphate [extracellular] + D-mannose-6-phosphate [extracellular] ⇌ 2 Phosphate [cytosol] + D-mannose-6-phosphate [cytosol]. Mannose-6-phosphate transport via phosphate antiport (periplasm), no gene assigned.
- Phosphatidylglycerophosphate dihexadecanoyl [extracellular] + H2O [extracellular] + ATP [cytosol] ⇌ Phosphatidylglycerophosphate dihexadecanoyl [cytosol] + ADP [cytosol] + Phosphate [cytosol] + H+ [cytosol]. phosphatidylglycerophosphate transport via ABC system (n-C16:0, periplasm), no gene assigned.
- Episterol [extracellular] ⇌ Episterol [cytosol]. ATP-dependent permease AUS1, no gene assigned.
- L-alanine-D-glutamate-meso-2,6-diaminoheptanedioate [extracellular] + H2O [extracellular] + ATP [cytosol] ⇌ L-alanine-D-glutamate-meso-2,6-diaminoheptanedioate [cytosol] + ADP [cytosol] + Phosphate [cytosol] + H+ [cytosol]. tripeptide (LalaDgluMdap) transport via ABC system (periplasm), no gene assigned.
- 1,2-Diacyl-sn-glycerol dihexadecanoyl [extracellular] ⇌ 1,2-Diacyl-sn-glycerol dihexadecanoyl [cytosol]. 1,2 diacylglycerol transport via flipping (periplasm to cytoplasm, n-C16:0), no gene assigned.
- hexacosanoate [extracellular] ⇌ hexacosanoate [cytosol]. fatty acid peroxisomal transport, no gene assigned.
- Ca2+ [extracellular] + H+ [extracellular] ⇌ Ca2+ [cytosol] + H+ [cytosol]. calcium transport in/out via proton antiporter (EC 2.A.19.-.-), no gene assigned.
- Phosphatidylglycerol dioctadecanoyl [extracellular] + H2O [extracellular] + ATP [cytosol] ⇌ ADP [cytosol] + Phosphate [cytosol] + H+ [cytosol] + Phosphatidylglycerol dioctadecanoyl [cytosol]. phosphatidylglycerol transport via ABC system (n-C18:0, periplasm), no gene assigned.
- H+ [extracellular] ⇌ NADH [cytosol] + H+ [cytosol]. Nadh Transport, Glyoxysome, no gene assigned.
- Dethiobiotin [extracellular] ⇌ Dethiobiotin [cytosol]. Transport of dethiobiotin, mitochondrial, no gene assigned.
- 1,2-Diacyl-sn-glycerol ditetradecanoyl [extracellular] ⇌ 1,2-Diacyl-sn-glycerol ditetradecanoyl [cytosol]. 1,2 diacylglycerol transport via flipping (periplasm to cytoplasm, n-C14:0), no gene assigned.